One subsystem of KBase model GCF_000832905.1, a genome-scale metabolic model of Heyndrickxia coagulans DSM 1 = ATCC 7050: 9 reactions and 6 genes.
The model file names no subsystems; reactions are grouped by the subsystem or pathway that their identifiers have in BiGG, VMH, KEGG or MetaCyc, so a group may be only a fragment of its pathway.

reaction | equation | compartment | EC | gene rule | PMID
Acetyl-L,L-diaminopimelate aminotransferase | 2-Oxoglutarate + N-acetyl-LL-2,6-diaminopimelate <-> L-Glutamate + L-2-Acetamido-6-oxopimelate | cytosol | 2.6.1.- | BF29_RS16885 | -
Acetyl-CoA:L-2,3,4,5-tetrahydrodipicolinate N2-acetyltransferase | H2O + Acetyl-CoA + tetrahydrodipicolinate <-> CoA + L-2-Acetamido-6-oxopimelate | cytosol | 2.3.1.89 | dapD [BF29_RS00010] | -
N6-Acetyl-LL-2,6-diaminoheptanedioate amidohydrolase | H2O + N-acetyl-LL-2,6-diaminopimelate <-> Acetate + LL-2,6-Diaminopimelate | cytosol | 3.5.1.47 | BF29_RS00015 | -
LL-2,6-Diaminoheptanedioate 2-epimerase | LL-2,6-Diaminopimelate <-> meso-2,6-Diaminopimelate | cytosol | 5.1.1.7 | dapF [BF29_RS01485] | -
UDP-N-acetylmuramoyl-L-alanyl-D-glutamate:(L)-meso-2,6-diaminoheptanedioate gamma-ligase (ADP-forming) | ATP + meso-2,6-Diaminopimelate + UDP-N-acetylmuramoyl-L-alanyl-D-glutamate -> ADP + Phosphate + H+ + UDP-N-acetylmuramoyl-L-alanyl-D-gamma-glutamyl-meso-2-6-diaminopimelate | cytosol | 6.3.2.13 | BF29_RS00290 | -
UDP-N-acetylmuramoyl-L-alanyl-D-glutamyl-meso-2,6-diaminoheptanedioate:D-alanyl-D-alanine ligase(ADP-forming) | ATP + Ala-Ala + UDP-N-acetylmuramoyl-L-alanyl-D-gamma-glutamyl-meso-2-6-diaminopimelate -> ADP + Phosphate + H+ + UDP-N-acetylmuramoyl-L-alanyl-D-glutamyl-6-carboxy-L-lysyl-D-alanyl- D-alanine | cytosol | 6.3.2.10, 6.3.2.15 | - | -
meso-2,6-diaminoheptanedioate carboxy-lyase (L-lysine-forming) | H+ + meso-2,6-Diaminopimelate -> CO2 + L-Lysine | cytosol | 4.1.1.20 | lysA [BF29_RS03290] | -
rxn03012 | L-2-Amino-6-oxopimelate -> H2O + H+ + tetrahydrodipicolinate | cytosol | 3.5.99.- | - | -
2,3,4,5-Tetrahydrodipicolinate:NADP+ oxidoreductase | NADPH + H+ + Dihydrodipicolinate -> NADP + tetrahydrodipicolinate | cytosol | 1.3.1.26 | - | -

Subsystem: Lysine biosynthesis